One subsystem of AGORA 1.03 Bacteroides sp. 4_1_36, a genome-scale metabolic model of Bacteroides sp. 4_1_36: 14 reactions and 31 genes.

1. Hexosaminidase, EC 3.2.1.52
   N,N-diacetylchitobiose + H2O ⇌ 2 N-acetyl-D-glucosamine  (cytosol)
   Genes: 457393.3.peg.1837 or 457393.3.peg.2096 or (457393.3.peg.268 and 457393.3.peg.3266) or 457393.3.peg.3003 or 457393.3.peg.894

2. N-Acetylglucosamine 2-Epimerase, EC 5.1.3.8
   N-acetyl-D-glucosamine ⇌ N-acetyl-D-mannosamine  (cytosol)
   Genes: 457393.3.peg.1019 or 457393.3.peg.477 or 457393.3.peg.485 or 457393.3.peg.936

3. N-acetylneuraminate synthase
   N-acetyl-D-mannosamine + H2O + Phosphoenolpyruvate → N-acetylneuraminate + phosphate  (cytosol)
   Genes: 457393.3.peg.1486

4. CMP Sialic Acid Synthase
   N-acetylneuraminate + CTP → CMP-N-acetyl-beta-neuraminate(2-) + Diphosphate  (cytosol)
   Genes: 457393.3.peg.1480 and 457393.3.peg.1481

5. UDP-N-acetyl-D-glucosamine 2-epimerase (Hydrolysis), EC 3.2.1.183, 5.1.3.14, 5.1.3.7
   H2O + UDP-N-acetyl-alpha-D-glucosamine(2-) ⇌ N-acetyl-D-mannosamine + H+ + UDP  (cytosol)
   Genes: 457393.3.peg.1193 or 457393.3.peg.1388 or 457393.3.peg.2870 or 457393.3.peg.2921

6. UDP-N-Acetylglucosamine Diphosphorylase, EC 2.7.7.23
   N-Acetyl-D-glucosamine 1-phosphate + H+ + UTP → Diphosphate + UDP-N-acetyl-alpha-D-glucosamine(2-)  (cytosol)

7. UDP-N-acetylglucosamine 2-epimerase, EC 5.1.3.14
   UDP-N-acetyl-alpha-D-glucosamine(2-) ⇌ UDP-N-acetyl-D-mannosamine  (cytosol)
   Genes: 457393.3.peg.1193 or 457393.3.peg.1388 or 457393.3.peg.2870 or 457393.3.peg.2921

8. beta-1,4-N-acetylmannosaminyltransferase
   UDP-N-acetyl-D-mannosamine + Undecaprenyl diphospho N-acetyl-glucosamine ⇌ N-Acetyl-beta-D-mannosaminyl-1,4-N-acetyl-D- glucosaminyldiphosphoundecaprenol + H+ + UDP  (cytosol)
   Genes: 457393.3.peg.1044

9. UDP-N-Acetylglucosamine 4-Epimerase, EC 5.1.3.2, 5.1.3.7
   UDP-N-acetyl-alpha-D-glucosamine(2-) ⇌ UDP-N-acetyl-D-galactosamine(2-)  (cytosol)
   Genes: 457393.3.peg.1065 or 457393.3.peg.1197 or 457393.3.peg.1212 or 457393.3.peg.1368

10. UDP-N-acetylglucosamine acyltransferase, EC 2.3.1.129
   (R)-3-Hydroxytetradecanoyl-[acyl-carrier protein] + UDP-N-acetyl-alpha-D-glucosamine(2-) ⇌ acyl carrier protein + UDP-3-O-(3-hydroxytetradecanoyl)-N-acetylglucosamine  (cytosol)
   Genes: 457393.3.peg.123 or 457393.3.peg.3311

11. UDP-N-acetylglucosamine 1-carboxyvinyltransferase (EC 2.5.1.7)
   Phosphoenolpyruvate + UDP-N-acetyl-alpha-D-glucosamine(2-) ⇌ phosphate + UDP-N-acetyl-3-O-(1-carboxyvinyl)-D-glucosamine  (cytosol)
   Genes: 457393.3.peg.2992

12. UDPgalactopyranose mutase, EC 5.4.99.9
   UDP-D-galactose(2-) → UDP-D-galacto-1,4-furanose  (cytosol)
   Genes: 457393.3.peg.1356

13. Glucosamine-6-Phosphate Deaminase, EC 3.5.99.6
   D-Glucosamine 6-phosphate + H2O → D-Fructose 6-phosphate + Ammonium  (cytosol)
   Genes: 457393.3.peg.1614 or 457393.3.peg.2968 or 457393.3.peg.3374

14. Glutamine-Fructose-6-Phosphate Transaminase, EC 2.6.1.16
   D-Fructose 6-phosphate + L-glutamine → D-Glucosamine 6-phosphate + L-glutamate(1-)  (cytosol)
   Genes: 457393.3.peg.2794 or 457393.3.peg.2805

Genes: 457393.3.peg.1019, 457393.3.peg.477, 457393.3.peg.485, 457393.3.peg.936, 457393.3.peg.1486, 457393.3.peg.1837, 457393.3.peg.2096, 457393.3.peg.268, 457393.3.peg.3266, 457393.3.peg.3003, 457393.3.peg.894, 457393.3.peg.1480, 457393.3.peg.1481, 457393.3.peg.1614, 457393.3.peg.2968, 457393.3.peg.3374, 457393.3.peg.2794, 457393.3.peg.2805, 457393.3.peg.1044, 457393.3.peg.1193, 457393.3.peg.1388, 457393.3.peg.2870, 457393.3.peg.2921, 457393.3.peg.1065, 457393.3.peg.1197, 457393.3.peg.1212, 457393.3.peg.1368, 457393.3.peg.123, 457393.3.peg.3311, 457393.3.peg.2992, 457393.3.peg.1356

Subsystem: Aminosugar metabolism